# Arginine and proline metabolism - Lactiplantibacillus plantarum ST-III
KEGG pathway lps00330
Organism: Lactiplantibacillus plantarum ST-III (Prokaryotes > Bacteria > Bacilli > Lactiplantibacillus)
Projected from a reference pathway through KEGG orthologs, so not all of it need apply to this organism.
Class: Metabolism > Amino acid metabolism

## Proline biosynthesis, glutamate => proline (module M00015, complete in this genome)
(1) L-Glutamate => L-Glutamyl 5-phosphate. ATP + L-Glutamate <=> ADP + L-Glutamyl 5-phosphate (R00239, EC 2.7.2.11). Catalysed by glutamate 5-kinase: proB (LPST_C0014).
(2) L-Glutamyl 5-phosphate => L-Glutamate 5-semialdehyde. L-Glutamate 5-semialdehyde + Orthophosphate + NADP+ <=> L-Glutamyl 5-phosphate + NADPH + H+ (R03313, EC 1.2.1.41). Catalysed by glutamate-5-semialdehyde dehydrogenase: proA (LPST_C0015).
(3) L-Glutamate 5-semialdehyde <=> (S)-1-Pyrroline-5-carboxylate. L-Glutamate 5-semialdehyde <=> (S)-1-Pyrroline-5-carboxylate + H2O (R03314). Non-enzymatic.
(4) (S)-1-Pyrroline-5-carboxylate <=> L-Proline. L-Proline + NADP+ <=> (S)-1-Pyrroline-5-carboxylate + NADPH + H+ (R01251, EC 1.5.1.2). Catalysed by pyrroline-5-carboxylate reductase: proC (LPST_C0467).

## Further reactions
(S)-1-Pyrroline-5-carboxylate <=> L-Proline. L-Proline + NAD+ <=> (S)-1-Pyrroline-5-carboxylate + NADH + H+ (R01248, EC 1.5.1.2). Catalysed by pyrroline-5-carboxylate reductase: proC.
L-1-Pyrroline-3-hydroxy-5-carboxylate => Hydroxyproline. Hydroxyproline + NAD+ <=> L-1-Pyrroline-3-hydroxy-5-carboxylate + NADH + H+ (R03291, EC 1.5.1.2). Catalysed by pyrroline-5-carboxylate reductase: proC.
L-1-Pyrroline-3-hydroxy-5-carboxylate => Hydroxyproline. Hydroxyproline + NADP+ <=> L-1-Pyrroline-3-hydroxy-5-carboxylate + NADPH + H+ (R03293, EC 1.5.1.2). Catalysed by pyrroline-5-carboxylate reductase: proC.
Peptide => L-Proline. Peptide + H2O <=> L-Proline + Peptide (R00135, EC 3.4.11.5). Catalysed by proline iminopeptidase: pepI (LPST_C0073), pepL (LPST_C0442), pepR1 (LPST_C0668).

## Modules complete in this genome
Proline biosynthesis, glutamate => proline (M00015)
